One subsystem of AGORA2 Streptococcus mutans NN2025, a genome-scale metabolic model of Streptococcus mutans NN2025, version 2.01: 3 reactions and 4 genes.

1. 6, 7-Dihydropteridine Reductase, EC 1.5.1.34
   6,7-dihydrobiopterin + H+ + NADH -> NAD+ + 5,6,7,8-tetrahydrobiopterin  (cytosol)
   Genes: SMUNN2025_RS04230 or SMUNN2025_RS08030 or SMUNN2025_RS02765

2. GTP Cyclohydrolase I, EC 3.5.4.16
   GTP + H2O -> 7,8-dihydroneopterin 3-triphosphate(4-) + Formate + H+  (cytosol)
   Genes: 511691.3.1042_1.peg

3. NADPH:6, 7-Dihydropteridine Oxidoreductase Ec:1.5.1.34
   6,7-dihydrobiopterin + H+ + NADPH -> NADP+ + 5,6,7,8-tetrahydrobiopterin  (cytosol)
   Genes: SMUNN2025_RS04230 or SMUNN2025_RS08030 or SMUNN2025_RS02765

Subsystem: Tetrahydrobiopterin metabolism